Anaplerotic Reactions in Prevotella intermedia ATCC 25611 DSM 20706
Subsystem of EMBL GEMs Prevotella intermedia ATCC 25611 DSM 20706, a genome-scale metabolic model of Prevotella intermedia ATCC 25611 DSM 20706. It holds 4 reactions and 3 genes.
The model file names no subsystems; reactions are grouped by the subsystem or pathway that their identifiers have in BiGG, VMH, KEGG or MetaCyc, so a group may be only a fragment of its pathway.

reaction | equation | compartment | EC | gene rule | PMID
ME2: Malic enzyme (NADP) | L-Malate + Nicotinamide adenine dinucleotide phosphate => CO2 + Nicotinamide adenine dinucleotide phosphate - reduced + Pyruvate | cytosol | 1.1.1.40 | BWX39_RS09335 [WP_028906388_1] | -
PPA: Inorganic diphosphatase | H2O + Diphosphate => H+ + 2 Phosphate | cytosol | 3.6.1.1 | surE [WP_028904959_1] | -
PPA2: Inorganic triphosphatase | H2O + Inorganic triphosphate => H+ + Phosphate + Diphosphate | cytosol | 3.6.1.25 | surE [WP_028904959_1] | -
PPCK: Phosphoenolpyruvate carboxykinase | ATP + Oxaloacetate => ADP + CO2 + Phosphoenolpyruvate | cytosol | 4.1.1.49 | pckA [WP_028905638_1] | -